PC (cumbof/muODE): adenosine ribonucleotides de novo biosynthesis
Organism: an organism or community that the file does not name
5 reactions and 3 genes.

- H+ + ATP + AMP ⇌ 2 ADP in the cytosol. ATP:AMP phosphotransferase (EC 2.7.4.3), encoded by CP102288_1_2779.
- L-Aspartate + GTP + IMP → 2 H+ + Phosphate + GDP + Adenylosuccinate in the cytosol. IMP:L-aspartate ligase (GDP-forming) (EC 6.3.4.4), encoded by CP102288_1_1095.
- Adenylosuccinate ⇌ AMP + Fumarate in the cytosol. N6-(1,2-dicarboxyethyl)AMP AMP-lyase (fumarate-forming) (EC 4.3.2.2), encoded by CP102288_1_1788.
- SAICAR ⇌ H+ + Fumarate + AICAR in the cytosol. 1-(5'-Phosphoribosyl)-5-amino-4-(N-succinocarboxamide)-imidazole AMP-lyase (EC 4.3.2.2), encoded by CP102288_1_1788.
- H+ + ATP + dAMP ⇌ ADP + dADP in the cytosol. ATP:dAMP phosphotransferase (EC 2.7.4.3), encoded by CP102288_1_2779.

Genes: CP102288_1_2779, CP102288_1_1788, CP102288_1_1095